Purine metabolism (De novo) in Acinetobacter baumannii strain 470.2912
Subsystem of iCN718 strain model 470.2912, a genome-scale metabolic model of Acinetobacter baumannii strain 470.2912. It holds 14 reactions and 15 genes.

- L-Glutamine + H2O + 5-Phospho-alpha-D-ribose 1-diphosphate => L-Glutamate + Diphosphate + 5-Phospho-beta-D-ribosylamine in the cytosol. Glutamine phosphoribosyldiphosphate amidotransferase (EC 2.4.2.14), encoded by ABAYE1280.
- ATP C10H12N5O13P3 + Glycine + 5-Phospho-beta-D-ribosylamine <=> ADP C10H12N5O10P2 + N1-(5-Phospho-D-ribosyl)glycinamide + 2 H+ + Phosphate in the cytosol. Phosphoribosylamine---glycine ligase (EC 6.3.4.13), encoded by ABAYE1366.
- 10-Formyltetrahydrofolate + N1-(5-Phospho-D-ribosyl)glycinamide => N2-Formyl-N1-(5-phospho-D-ribosyl)glycinamide + H+ + 5,6,7,8-Tetrahydrofolate in the cytosol. Phosphoribosylglycinamide formyltransferase (EC 2.1.2.2), encoded by ABAYE0888 or ABAYE2179.
- ATP C10H12N5O13P3 + N2-Formyl-N1-(5-phospho-D-ribosyl)glycinamide + L-Glutamine + H2O => ADP C10H12N5O10P2 + 2-(Formamido)-N1-(5-phospho-D-ribosyl)acetamidine + L-Glutamate + H+ + Phosphate in the cytosol. Phosphoribosylformylglycinamidine synthase (EC 6.3.5.3), encoded by ABAYE0912.
- ATP C10H12N5O13P3 + 2-(Formamido)-N1-(5-phospho-D-ribosyl)acetamidine => ADP C10H12N5O10P2 + 5-amino-1-(5-phospho-D-ribosyl)imidazole + Phosphate in the cytosol. Phosphoribosylformylglycinamidine cyclo-ligase (EC 6.3.3.1), encoded by ABAYE0889.
- 5-amino-1-(5-phospho-D-ribosyl)imidazole + ATP C10H12N5O13P3 + CO2 + H2O => 5-amino-1-(5-phospho-D-ribosyl)imidazole-4-carboxylate + ADP C10H12N5O10P2 + 2 H+ + Phosphate in the cytosol. Phosphoribosylaminoimidazole carboxylase  ATP dependent, encoded by ABAYE3871 and ABAYE3872.
- 5-amino-1-(5-phospho-D-ribosyl)imidazole-4-carboxylate + L-Aspartate + ATP C10H12N5O13P3 <=> (S)-2-[5-Amino-1-(5-phospho-D-ribosyl)imidazole-4-carboxamido]succinate + ADP C10H12N5O10P2 + H+ + Phosphate in the cytosol. Phosphoribosylaminoimidazolesuccinocarboxamide synthase (EC 6.3.2.6), encoded by ABAYE0056.
- (S)-2-[5-Amino-1-(5-phospho-D-ribosyl)imidazole-4-carboxamido]succinate <=> 5-Amino-1-(5-Phospho-D-ribosyl)imidazole-4-carboxamide + Fumarate in the cytosol. Adenylosuccinate lyase (EC 4.3.2.2), encoded by ABAYE1039.
- 10-Formyltetrahydrofolate + 5-Amino-1-(5-Phospho-D-ribosyl)imidazole-4-carboxamide <=> 5-Formamido-1-(5-phospho-D-ribosyl)imidazole-4-carboxamide + 5,6,7,8-Tetrahydrofolate in the cytosol. Phosphoribosylaminoimidazolecarboxamide formyltransferase (EC 2.1.2.3), encoded by ABAYE1367.
- H2O + IMP <=> 5-Formamido-1-(5-phospho-D-ribosyl)imidazole-4-carboxamide in the cytosol. IMP cyclohydrolase (EC 2.1.2.3, 3.5.4.10), encoded by ABAYE1367.
- N6-(1,2-Dicarboxyethyl)-AMP <=> AMP C10H12N5O7P + Fumarate in the cytosol. Adenylsuccinate lyase (EC 4.3.2.2), encoded by ABAYE1039.
- L-Aspartate + GTP C10H12N5O14P3 + IMP => N6-(1,2-Dicarboxyethyl)-AMP + GDP C10H12N5O11P2 + 2 H+ + Phosphate in the cytosol. Adenylosuccinate synthase (EC 6.3.4.4), encoded by ABAYE2592.
- H2O + IMP + NAD+ => H+ + NADH + Xanthosine 5'-phosphate in the cytosol. IMP dehydrogenase (EC 1.1.1.205), encoded by ABAYE0166.
- ATP C10H12N5O13P3 + L-Glutamine + H2O + Xanthosine 5'-phosphate => AMP C10H12N5O7P + L-Glutamate + GMP C10H12N5O8P + 2 H+ + Diphosphate in the cytosol. GMP synthase (EC 6.3.5.2), encoded by ABAYE1456 or ABAYE3740.

Genes: ABAYE1280, ABAYE1366, ABAYE0888, ABAYE2179, ABAYE0912, ABAYE0889, ABAYE3871, ABAYE3872, ABAYE0056, ABAYE1039, ABAYE1367, ABAYE2592, ABAYE0166, ABAYE1456, ABAYE3740